Organism: Bos taurus
Category: Metabolic

## Description
A triglyceride (TG, triacylglycerol, TAG, or triacylglyceride) is an ester derived from glycerol and three fatty acids. Triglycerides are the main constituents of body fat in humans and other animals, as well as vegetable fat. They are also present in the blood to enable the bidirectional transference of adipose fat and blood glucose from the liver, and are a major component of human skin oils (Wikipedia). De novo biosynthesis of triglycerides is also known as the phosphatidic acid pathway, and it is mainly associated with the liver and adipose tissue. All membrane-localized enzymes are coloured dark green in the image. First, dihydroxyacetone phosphate (or glycerone phosphate) from glycolysis is used by the cytosolic enzyme glycerol-3-phosphate dehydrogenase [NAD(+)] to synthesize sn-glycerol 3-phosphate. Second, the mitochondrial outer membrane enzyme glycerol-3-phosphate acyltransferase esterifies an acyl-group to the sn-1 position of sn-glycerol 3-phosphate to form 1-acyl-sn-glycerol 3-phosphate (lysophosphatidic acid or LPA). The next three steps are localized to the endoplasmic reticulum membrane. The enzyme 1-acyl-sn-glycerol-3-phosphate acyltransferase converts LPA into phosphatidic acid (1,2-diacyl-sn-glycerol 3-phosphate) by esterifying an acyl-group to the sn-2 position of the glycerol backbone. Next, magnesium-dependent phosphatidate phosphatase catalyzes the conversion of phosphatidic acid into diacylglycerol. Last, the enzyme diacylglycerol O-acyltransferase synthesizes triacylglycerol from diacylglycerol and a fatty acyl-CoA.

## Proteins
Glycerol-3-phosphate dehydrogenase [NAD(+)], cytoplasmic (GPD1, Q5EA88); Dihydroxyacetone phosphate acyltransferase (GNPAT, A4IF87); Lipin 1 (LPIN1, E1BPE8); Diacylglycerol O-acyltransferase 1 (DGAT1, Q8MK44); 1-acyl-sn-glycerol-3-phosphate acyltransferase alpha (AGPAT1, Q95JH2)

## Metabolites
Coenzyme A; DG(20:5(5Z,8Z,11Z,14Z,17Z)/24:0/0:0); Dihydroxyacetone phosphate; Eicosapentaenoyl-CoA; Glycerol 3-phosphate; Hydrogen Ion; LPA(20:5(5Z,8Z,11Z,14Z,17Z)/0:0); NAD; NADH; PA(20:5(5Z,8Z,11Z,14Z,17Z)/24:0); Phosphate; TG(20:5(5Z,8Z,11Z,14Z,17Z)/24:0/24:0); Tetracosanoyl-CoA; Water

## Reactions
1. NADH + Dihydroxyacetone phosphate + Hydrogen Ion => NAD + Glycerol 3-phosphate; catalysed by Glycerol-3-phosphate dehydrogenase [NAD(+)], cytoplasmic (GPD1)
2. Eicosapentaenoyl-CoA + Glycerol 3-phosphate => Coenzyme A + LPA(20:5(5Z,8Z,11Z,14Z,17Z)/0:0); catalysed by Dihydroxyacetone phosphate acyltransferase (GNPAT)
3. Transport: LPA(20:5(5Z,8Z,11Z,14Z,17Z)/0:0) [Mitochondrial Outer Membrane] => LPA(20:5(5Z,8Z,11Z,14Z,17Z)/0:0) [Endoplasmic Reticulum Membrane]
4. Tetracosanoyl-CoA + LPA(20:5(5Z,8Z,11Z,14Z,17Z)/0:0) => Coenzyme A + PA(20:5(5Z,8Z,11Z,14Z,17Z)/24:0); catalysed by 1-acyl-sn-glycerol-3-phosphate acyltransferase alpha (AGPAT1)
5. Water + PA(20:5(5Z,8Z,11Z,14Z,17Z)/24:0) => DG(20:5(5Z,8Z,11Z,14Z,17Z)/24:0/0:0) + Phosphate; catalysed by Lipin 1 (LPIN1)
6. Tetracosanoyl-CoA + DG(20:5(5Z,8Z,11Z,14Z,17Z)/24:0/0:0) => Coenzyme A + TG(20:5(5Z,8Z,11Z,14Z,17Z)/24:0/24:0); catalysed by Diacylglycerol O-acyltransferase 1 (DGAT1)

## Linked pathways
Glycolysis via Dihydroxyacetone phosphate

Pathway: De Novo Triacylglycerol Biosynthesis TG(20:5(5Z,8Z,11Z,14Z,17Z)/24:0/24:0) (SMP0076983, PW077999)